Pathway: Metabolic pathways - Cronobacter universalis (part 4 of 9)
KEGG pathway cui01100
Organism: Cronobacter universalis (Prokaryotes > Bacteria > Enterobacteria > Cronobacter)
Projected from a reference pathway through KEGG orthologs, so not all of it need apply to this organism.
Only part of this genome's gene assignments is listed here.

Trehalose biosynthesis, D-glucose-1P => trehalose (module M00565, complete in this genome):
(4) Starch <=> Maltodextrin. Starch + n H2O <=> (n+1) Maltodextrin (R11261, EC 3.2.1.68). Catalysed by isoamylase: AFK65_20215.
(5) Maltodextrin <=> 1-alpha-D-[(1->4)-alpha-D-Glucosyl](n-1)-alpha-D-glucopyranoside (R01824, EC 5.4.99.15). Catalysed by (1->4)-alpha-D-glucan 1-alpha-D-glucosylmutase: AFK65_20210.
(6) 1-alpha-D-[(1->4)-alpha-D-Glucosyl](n-1)-alpha-D-glucopyranoside <=> alpha,alpha-Trehalose. 1-alpha-D-[(1->4)-alpha-D-Glucosyl](n-1)-alpha-D-glucopyranoside + H2O <=> alpha,alpha-Trehalose + Maltodextrin (R11256, EC 3.2.1.141). Catalysed by maltooligosyltrehalose trehalohydrolase: AFK65_20205.

Pyrimidine deoxyribonucleotide biosynthesis, UDP => dTTP (module M00938, complete in this genome):
(1) UDP <=> dUDP. Reaction R02018 (AFK65_13540, AFK65_15195, AFK65_13545, AFK65_15200), as in step 7 of module M00053.
(2) dUDP <=> dUTP. Reaction R02331 (AFK65_14625), as in step 8 of module M00053.
(3) dUTP <=> dUMP. dUTP + H2O <=> dUMP + Diphosphate (R02100, EC 3.6.1.23). Catalysed by dUTP diphosphatase: AFK65_19430.
(4) dUMP <=> dTMP. dUMP + 5,10-Methylenetetrahydrofolate <=> Dihydrofolate + dTMP (R02101, EC 2.1.1.45). Catalysed by thymidylate synthase: AFK65_15695.
(5) dTMP <=> dTDP. ATP + dTMP <=> ADP + dTDP (R02094, EC 2.7.4.9). Catalysed by dTMP kinase: AFK65_07750.
(6) dTDP <=> dTTP. ATP + dTDP <=> ADP + dTTP (R02093, EC 2.7.4.6). Catalysed by nucleoside-diphosphate kinase: AFK65_14625.

Adenine ribonucleotide degradation, AMP => Urate (module M00958, complete in this genome):
(1) AMP <=> IMP. Reaction R00181.
(2) IMP <=> Inosine. IMP + H2O <=> Inosine + Orthophosphate (R01126, EC 3.1.3.5, 3.1.3.-). Catalysed by 5'-nucleotidase: AFK65_05915; 5'/3'-nucleotidase: surE (AFK65_15415); 5'-nucleotidase / UDP-sugar diphosphatase: ushA (AFK65_05320); GMP/IMP 5'-nucleotidase: AFK65_18305.
(3) From the substrate of step 1: AMP <=> Adenosine. AMP + H2O <=> Adenosine + Orthophosphate (R00183, EC 3.1.3.5). Catalysed by 5'-nucleotidase: AFK65_05915; 5'/3'-nucleotidase: surE; 5'-nucleotidase / UDP-sugar diphosphatase: ushA.
(4) Adenosine <=> Inosine. Adenosine + H2O <=> Inosine + Ammonia (R01560, EC 3.5.4.4). Catalysed by adenosine deaminase: AFK65_09090; purine-nucleoside/S-methyl-5'-thioadenosine phosphorylase / adenosine deaminase: AFK65_14990.
(5) Inosine <=> Hypoxanthine. Inosine + Orthophosphate <=> Hypoxanthine + alpha-D-Ribose 1-phosphate (R01863, EC 2.4.2.1). Catalysed by purine-nucleoside phosphorylase: deoD (AFK65_03080); purine-nucleoside/S-methyl-5'-thioadenosine phosphorylase / adenosine deaminase: AFK65_14990; purine/pyrimidine-nucleoside phosphorylase: AFK65_04805.
(6) Hypoxanthine <=> Xanthine. Hypoxanthine + NAD+ + H2O <=> Xanthine + NADH + H+ (R01768, EC 1.17.1.4). Catalysed by xanthine dehydrogenase YagR molybdenum-binding subunit: AFK65_19145; xanthine dehydrogenase YagS FAD-binding subunit: AFK65_19150; xanthine dehydrogenase YagT iron-sulfur-binding subunit: AFK65_19155.
(7) Xanthine <=> Urate. Xanthine + NAD+ + H2O <=> Urate + NADH + H+ (R02103, EC 1.17.1.4). Catalysed by xanthine dehydrogenase YagR molybdenum-binding subunit: AFK65_19145; xanthine dehydrogenase YagS FAD-binding subunit: AFK65_19150; xanthine dehydrogenase YagT iron-sulfur-binding subunit: AFK65_19155.

Ornithine biosynthesis, glutamate => ornithine (module M00028, complete in this genome):
(1) L-Glutamate <=> N-Acetyl-L-glutamate. Acetyl-CoA + L-Glutamate <=> CoA + N-Acetyl-L-glutamate (R00259, EC 2.3.1.1). Catalysed by amino-acid N-acetyltransferase: AFK65_15655.
(2) N-Acetyl-L-glutamate <=> N-Acetyl-L-glutamate 5-phosphate. ATP + N-Acetyl-L-glutamate <=> ADP + N-Acetyl-L-glutamate 5-phosphate (R02649, EC 2.7.2.8). Catalysed by acetylglutamate kinase: AFK65_00745.
(3) N-Acetyl-L-glutamate 5-phosphate <=> N-Acetyl-L-glutamate 5-semialdehyde. N-Acetyl-L-glutamate 5-semialdehyde + Orthophosphate + NADP+ <=> N-Acetyl-L-glutamate 5-phosphate + NADPH + H+ (R03443, EC 1.2.1.38). Catalysed by N-acetyl-gamma-glutamyl-phosphate reductase: AFK65_00740.
(4) N-Acetyl-L-glutamate 5-semialdehyde <=> N-Acetylornithine. N-Acetylornithine + 2-Oxoglutarate <=> N-Acetyl-L-glutamate 5-semialdehyde + L-Glutamate (R02283, EC 2.6.1.11). Catalysed by acetylornithine/N-succinyldiaminopimelate aminotransferase: argD.
(5) N-Acetylornithine <=> L-Ornithine. N-Acetylornithine + H2O <=> Acetate + L-Ornithine (R00669, EC 3.5.1.16). Catalysed by acetylornithine deacetylase: AFK65_00735.

Guanine ribonucleotide biosynthesis, IMP => GDP,GTP (module M00050, complete in this genome):
(1) IMP <=> Xanthosine 5'-phosphate. IMP + NAD+ + H2O <=> Xanthosine 5'-phosphate + NADH + H+ (R01130, EC 1.1.1.205). Catalysed by IMP dehydrogenase: AFK65_14565.
(2) Xanthosine 5'-phosphate <=> GMP. ATP + Xanthosine 5'-phosphate + Ammonia <=> AMP + Diphosphate + GMP (R01230, EC 6.3.5.2). Catalysed by GMP synthase (glutamine-hydrolysing): guaA (AFK65_14560). Alternatively: ATP + Xanthosine 5'-phosphate + L-Glutamine + H2O <=> AMP + Diphosphate + GMP + L-Glutamate (R01231, EC 6.3.5.2). Catalysed by GMP synthase (glutamine-hydrolysing): guaA.
(3) GMP <=> GDP. ATP + GMP <=> ADP + GDP (R00332, EC 2.7.4.8). Catalysed by guanylate kinase: gmk (AFK65_19465).
(4) GDP <=> GTP. ATP + GDP <=> ADP + GTP (R00330, EC 2.7.4.6). Catalysed by nucleoside-diphosphate kinase: AFK65_14625.

Pyrimidine ribonucleotide biosynthesis, UMP => UDP/UTP,CDP/CTP (module M00052, complete in this genome):
(1) UMP <=> UDP. ATP + UMP <=> ADP + UDP (R00158, EC 2.7.4.22). Catalysed by uridylate kinase: AFK65_03945.
(2) UDP <=> UTP. ATP + UDP <=> ADP + UTP (R00156, EC 2.7.4.6). Catalysed by nucleoside-diphosphate kinase: AFK65_14625.
(3) UTP <=> CTP. ATP + UTP + Ammonia <=> ADP + Orthophosphate + CTP (R00571, EC 6.3.4.2). Catalysed by CTP synthase: pyrG (AFK65_15530). Alternatively: ATP + UTP + L-Glutamine + H2O <=> ADP + Orthophosphate + CTP + L-Glutamate (R00573, EC 6.3.4.2). Catalysed by CTP synthase: pyrG.
(4) CTP <=> CDP. ATP + CDP <=> ADP + CTP (R00570, EC 2.7.4.6). Catalysed by nucleoside-diphosphate kinase: AFK65_14625.

GABA biosynthesis, prokaryotes, putrescine => GABA (module M00136, complete in this genome):
(1) Putrescine <=> gamma-L-Glutamylputrescine. ATP + L-Glutamate + Putrescine <=> ADP + Orthophosphate + gamma-L-Glutamylputrescine (R07414, EC 6.3.1.11). Catalysed by gamma-glutamylputrescine synthase: AFK65_08625, AFK65_18695.
(2) gamma-L-Glutamylputrescine <=> gamma-Glutamyl-gamma-aminobutyraldehyde. gamma-L-Glutamylputrescine + H2O + Oxygen <=> gamma-Glutamyl-gamma-aminobutyraldehyde + Ammonia + Hydrogen peroxide (R07415, EC 1.4.3.-). Catalysed by gamma-glutamylputrescine oxidase: AFK65_08605.
(3) gamma-Glutamyl-gamma-aminobutyraldehyde <=> 4-(L-gamma-Glutamylamino)butanoate. gamma-Glutamyl-gamma-aminobutyraldehyde + NAD+ + H2O <=> 4-(L-gamma-Glutamylamino)butanoate + NADH + H+ (R07417, EC 1.2.1.99). Catalysed by 4-(gamma-glutamylamino)butanal dehydrogenase: AFK65_08610. Alternatively: gamma-Glutamyl-gamma-aminobutyraldehyde + NADP+ + H2O <=> 4-(L-gamma-Glutamylamino)butanoate + NADPH + H+ (R07418, EC 1.2.1.99). Catalysed by 4-(gamma-glutamylamino)butanal dehydrogenase: AFK65_08610.
(4) 4-(L-gamma-Glutamylamino)butanoate <=> 4-Aminobutanoate. 4-(L-gamma-Glutamylamino)butanoate + H2O <=> 4-Aminobutanoate + L-Glutamate (R07419, EC 3.5.1.94). Catalysed by gamma-glutamyl-gamma-aminobutyrate hydrolase: AFK65_08620, AFK65_12765.

Glucuronate degradation, glucuronate => pyruvate + glyceraldehyde-3P (module M00061, complete in this genome):
(1) D-Glucuronate <=> D-Fructuronate (R01482, EC 5.3.1.12). Catalysed by glucuronate isomerase: AFK65_02430.
(2) D-Fructuronate <=> D-Mannonate. D-Mannonate + NAD+ <=> D-Fructuronate + NADH + H+ (R02454, EC 1.1.1.57). Catalysed by fructuronate reductase: AFK65_10390.
(3) D-Mannonate <=> 2-Dehydro-3-deoxy-D-gluconate. D-Mannonate <=> 2-Dehydro-3-deoxy-D-gluconate + H2O (R05606, EC 4.2.1.8). Catalysed by mannonate dehydratase: AFK65_13345; mannonate dehydratase: AFK65_10400, AFK65_20475.
(4) 2-Dehydro-3-deoxy-D-gluconate <=> 2-Dehydro-3-deoxy-6-phospho-D-gluconate. ATP + 2-Dehydro-3-deoxy-D-gluconate <=> ADP + 2-Dehydro-3-deoxy-6-phospho-D-gluconate (R01541, EC 2.7.1.45). Catalysed by 2-dehydro-3-deoxygluconokinase: AFK65_18810, AFK65_18970.
(5) 2-Dehydro-3-deoxy-6-phospho-D-gluconate <=> Pyruvate + D-Glyceraldehyde 3-phosphate. 2-Dehydro-3-deoxy-6-phospho-D-gluconate <=> D-Glyceraldehyde 3-phosphate + Pyruvate (R05605, EC 4.1.2.14). Catalysed by 2-dehydro-3-deoxyphosphogluconate aldolase / (4S)-4-hydroxy-2-oxoglutarate aldolase: AFK65_11930.

ADP-LDmanHep biosynthesis, sedoheptulose-7P => ADP-LDmanHep (module M00064, complete in this genome):
(1) Sedoheptulose 7-phosphate <=> D-glycero-beta-D-manno-Heptose 7-phosphate (R05645, EC 5.3.1.28). Catalysed by D-sedoheptulose 7-phosphate isomerase: gmhA (AFK65_04200).
(2) D-glycero-beta-D-manno-Heptose 7-phosphate <=> D-glycero-beta-D-manno-Heptose 1,7-bisphosphate. ATP + D-glycero-beta-D-manno-Heptose 7-phosphate <=> ADP + D-glycero-beta-D-manno-Heptose 1,7-bisphosphate (R05646, EC 2.7.1.167). Catalysed by D-beta-D-heptose 7-phosphate kinase / D-beta-D-heptose 1-phosphate adenosyltransferase: AFK65_16300.
(3) D-glycero-beta-D-manno-Heptose 1,7-bisphosphate <=> D-glycero-beta-D-manno-Heptose 1-phosphate. D-glycero-beta-D-manno-Heptose 1,7-bisphosphate + H2O <=> D-glycero-beta-D-manno-Heptose 1-phosphate + Orthophosphate (R05647, EC 3.1.3.82). Catalysed by D-glycero-D-manno-heptose 1,7-bisphosphate phosphatase: AFK65_04100.
(4) D-glycero-beta-D-manno-Heptose 1-phosphate <=> ADP-D-glycero-beta-D-manno-heptose. ATP + D-glycero-beta-D-manno-Heptose 1-phosphate <=> Diphosphate + ADP-D-glycero-beta-D-manno-heptose (R05644, EC 2.7.7.70). Catalysed by D-beta-D-heptose 7-phosphate kinase / D-beta-D-heptose 1-phosphate adenosyltransferase: AFK65_16300.
(5) ADP-D-glycero-beta-D-manno-heptose <=> ADP-L-glycero-beta-D-manno-heptose (R05176, EC 5.1.3.20). Catalysed by ADP-L-glycero-D-manno-heptose 6-epimerase: rfaD (AFK65_19335).

NAD biosynthesis, aspartate => quinolinate => NAD (module M00115, complete in this genome):
(1) L-Aspartate <=> Iminoaspartate. L-Aspartate + Oxygen <=> Iminoaspartate + Hydrogen peroxide (R00481, EC 1.4.3.16). Catalysed by L-aspartate oxidase: AFK65_14885.
(2) Iminoaspartate <=> Quinolinate. Quinolinate + 2 H2O + Orthophosphate <=> Iminoaspartate + Glycerone phosphate (R04292, EC 2.5.1.72). Catalysed by quinolinate synthase: AFK65_06210.
(3) Quinolinate <=> Nicotinate D-ribonucleotide. Nicotinate D-ribonucleotide + Diphosphate + CO2 <=> Quinolinate + 5-Phospho-alpha-D-ribose 1-diphosphate (R03348, EC 2.4.2.19). Catalysed by nicotinate-nucleotide pyrophosphorylase (carboxylating): AFK65_03675.
(4) Nicotinate D-ribonucleotide <=> Deamino-NAD+. ATP + Nicotinate D-ribonucleotide <=> Diphosphate + Deamino-NAD+ (R03005, EC 2.7.7.1, 2.7.7.18). Catalysed by nicotinate-nucleotide adenylyltransferase: AFK65_05800; HTH-type transcriptional regulator, transcriptional repressor of NAD biosynthesis genes: AFK65_03105.
(5) Deamino-NAD+ <=> NAD+. ATP + Deamino-NAD+ + Ammonia <=> AMP + Diphosphate + NAD+ (R00189, EC 6.3.1.5). Catalysed by NAD+ synthase: nadE (AFK65_08295).

Pantothenate biosynthesis, valine/L-aspartate => pantothenate (module M00119, complete in this genome):
(1) L-Valine <=> 3-Methyl-2-oxobutanoic acid. Reaction R01214 (AFK65_00855), as in step 5 of module M00019.
(2) 3-Methyl-2-oxobutanoic acid <=> 2-Dehydropantoate. 5,10-Methylenetetrahydrofolate + 3-Methyl-2-oxobutanoic acid + H2O <=> Tetrahydrofolate + 2-Dehydropantoate (R01226, EC 2.1.2.11). Catalysed by 3-methyl-2-oxobutanoate hydroxymethyltransferase: panB (AFK65_03810).
(3) 2-Dehydropantoate <=> (R)-Pantoate. (R)-Pantoate + NADP+ <=> 2-Dehydropantoate + NADPH + H+ (R02472, EC 1.1.1.169). Catalysed by 2-dehydropantoate 2-reductase: AFK65_04965.
(4) New starting compound: L-Aspartate <=> beta-Alanine. L-Aspartate <=> beta-Alanine + CO2 (R00489, EC 4.1.1.11). Catalysed by aspartate 1-decarboxylase: AFK65_03800.
(5) (R)-Pantoate + beta-Alanine <=> Pantothenate. ATP + (R)-Pantoate + beta-Alanine <=> AMP + Diphosphate + Pantothenate (R02473, EC 6.3.2.1). Catalysed by pantoate--beta-alanine ligase: panC (AFK65_03805).

Coenzyme A biosynthesis, pantothenate => CoA (module M00120, complete in this genome):
(1) Pantothenate <=> D-4'-Phosphopantothenate. ATP + Pantothenate <=> ADP + D-4'-Phosphopantothenate (R03018, EC 2.7.1.33). Catalysed by type I pantothenate kinase: AFK65_01535.
(2) D-4'-Phosphopantothenate <=> (R)-4'-Phosphopantothenoyl-L-cysteine. CTP + D-4'-Phosphopantothenate + L-Cysteine <=> CMP + Diphosphate + (R)-4'-Phosphopantothenoyl-L-cysteine (R04231, EC 6.3.2.5). Catalysed by phosphopantothenoylcysteine decarboxylase / phosphopantothenate---cysteine ligase: AFK65_19425.
(3) (R)-4'-Phosphopantothenoyl-L-cysteine <=> Pantetheine 4'-phosphate. (R)-4'-Phosphopantothenoyl-L-cysteine <=> Pantetheine 4'-phosphate + CO2 (R03269, EC 4.1.1.36). Catalysed by phosphopantothenoylcysteine decarboxylase / phosphopantothenate---cysteine ligase: AFK65_19425.
(4) Pantetheine 4'-phosphate <=> Dephospho-CoA. ATP + Pantetheine 4'-phosphate <=> Diphosphate + Dephospho-CoA (R03035, EC 2.7.7.3). Catalysed by pantetheine-phosphate adenylyltransferase: coaD (AFK65_19400).
(5) Dephospho-CoA <=> CoA. ATP + Dephospho-CoA <=> ADP + CoA (R00130, EC 2.7.1.24). Catalysed by dephospho-CoA kinase: coaE (AFK65_03650).

Biotin biosynthesis, pimeloyl-ACP/CoA => biotin (module M00123, complete in this genome):
(1) Pimeloyl-[acyl-carrier protein] <=> 8-Amino-7-oxononanoate. Pimeloyl-[acyl-carrier protein] + L-Alanine <=> 8-Amino-7-oxononanoate + Acyl-carrier protein + CO2 (R10124, EC 2.3.1.47). Catalysed by 8-amino-7-oxononanoate synthase: AFK65_06320.
(2) New starting compound: Pimeloyl-CoA <=> 8-Amino-7-oxononanoate. Pimeloyl-CoA + L-Alanine <=> 8-Amino-7-oxononanoate + CoA + CO2 (R03210, EC 2.3.1.47). Catalysed by 8-amino-7-oxononanoate synthase: AFK65_06320.
(3) 8-Amino-7-oxononanoate <=> 7,8-Diaminononanoate. S-Adenosyl-L-methionine + 8-Amino-7-oxononanoate <=> S-Adenosyl-4-methylthio-2-oxobutanoate + 7,8-Diaminononanoate (R03231, EC 2.6.1.62). Catalysed by adenosylmethionine---8-amino-7-oxononanoate aminotransferase: AFK65_06310.
(4) 7,8-Diaminononanoate <=> Dethiobiotin. ATP + 7,8-Diaminononanoate + CO2 <=> ADP + Orthophosphate + Dethiobiotin (R03182, EC 6.3.3.3). Catalysed by dethiobiotin synthetase: bioD (AFK65_06330), AFK65_10480.
(5) Dethiobiotin <=> Biotin. Dethiobiotin + Sulfur donor + 2 S-Adenosyl-L-methionine + 2 e- + 2 H+ <=> Biotin + 2 L-Methionine + 2 5'-Deoxyadenosine (R01078, EC 2.8.1.6). Catalysed by biotin synthase: AFK65_06315.

Galactonate degradation, De Ley-Doudoroff pathway, galactonate => glycerate-3P (module M00552, complete in this genome):
(1) D-Galactonate <=> 2-Dehydro-3-deoxy-D-galactonate. D-Galactonate <=> 2-Dehydro-3-deoxy-D-galactonate + H2O (R03033, EC 4.2.1.6). Catalysed by galactonate dehydratase: AFK65_00050.
(2) 2-Dehydro-3-deoxy-D-galactonate <=> 2-Dehydro-3-deoxy-6-phospho-D-galactonate. ATP + 2-Dehydro-3-deoxy-D-galactonate <=> ADP + 2-Dehydro-3-deoxy-6-phospho-D-galactonate (R03387, EC 2.7.1.58). Catalysed by 2-dehydro-3-deoxygalactonokinase: AFK65_00040.
(3) 2-Dehydro-3-deoxy-6-phospho-D-galactonate <=> D-Glyceraldehyde 3-phosphate. 2-Dehydro-3-deoxy-6-phospho-D-galactonate <=> Pyruvate + D-Glyceraldehyde 3-phosphate (R01064, EC 4.1.2.21). Catalysed by 2-dehydro-3-deoxyphosphogalactonate aldolase: AFK65_00045.
(4) D-Glyceraldehyde 3-phosphate <=> 3-Phospho-D-glyceroyl phosphate. Reaction R01061 (AFK65_04390, AFK65_08190), as in step 6 of module M00001.
(5) 3-Phospho-D-glyceroyl phosphate <=> 3-Phospho-D-glycerate. Reaction R01512 (AFK65_16050), as in step 7 of module M00001.

Galacturonate degradation, bacteria, galacturonate => pyruvate + glyceraldehyde-3P (module M00631, complete in this genome):
(1) D-Galacturonate <=> D-Tagaturonate (R01983, EC 5.3.1.12). Catalysed by glucuronate isomerase: AFK65_02430.
(2) D-Tagaturonate <=> D-Altronate. D-Altronate + NAD+ <=> D-Tagaturonate + NADH + H+ (R02555, EC 1.1.1.58). Catalysed by tagaturonate reductase: AFK65_10190.
(3) D-Altronate <=> 2-Dehydro-3-deoxy-D-gluconate. D-Altronate <=> 2-Dehydro-3-deoxy-D-gluconate + H2O (R01540, EC 4.2.1.7). Catalysed by altronate hydrolase: AFK65_02435.
(4) 2-Dehydro-3-deoxy-D-gluconate <=> 2-Dehydro-3-deoxy-6-phospho-D-gluconate. Reaction R01541 (AFK65_18810, AFK65_18970), as in step 4 of module M00061.
(5) 2-Dehydro-3-deoxy-6-phospho-D-gluconate <=> Pyruvate + D-Glyceraldehyde 3-phosphate. Reaction R05605 (AFK65_11930), as in step 5 of module M00061.

Arginine succinyltransferase pathway, arginine => glutamate (module M00879, complete in this genome):
(1) L-Arginine <=> N2-Succinyl-L-arginine. Succinyl-CoA + L-Arginine <=> CoA + N2-Succinyl-L-arginine (R00832, EC 2.3.1.109). Catalysed by arginine N-succinyltransferase: AFK65_08255.
(2) N2-Succinyl-L-arginine <=> N2-Succinyl-L-ornithine. N2-Succinyl-L-arginine + 2 H2O <=> N2-Succinyl-L-ornithine + CO2 + 2 Ammonia (R04189, EC 3.5.3.23). Catalysed by succinylarginine dihydrolase: AFK65_08265.
(3) N2-Succinyl-L-ornithine <=> N-Succinyl-L-glutamate 5-semialdehyde. N2-Succinyl-L-ornithine + 2-Oxoglutarate <=> N-Succinyl-L-glutamate 5-semialdehyde + L-Glutamate (R04217, EC 2.6.1.81). Catalysed by succinylornithine aminotransferase: AFK65_08250.
(4) N-Succinyl-L-glutamate 5-semialdehyde <=> N-Succinyl-L-glutamate. N-Succinyl-L-glutamate 5-semialdehyde + NAD+ + H2O <=> N-Succinyl-L-glutamate + NADH + H+ (R05049, EC 1.2.1.71). Catalysed by succinylglutamic semialdehyde dehydrogenase: astD (AFK65_08260).
(5) N-Succinyl-L-glutamate <=> L-Glutamate. N-Succinyl-L-glutamate + H2O <=> L-Glutamate + Succinate (R00411, EC 3.5.1.96). Catalysed by succinylglutamate desuccinylase: AFK65_08270.

Molybdenum cofactor biosynthesis, GTP => molybdenum cofactor (module M00880, complete in this genome):
(1) GTP <=> (8S)-3',8-Cyclo-7,8-dihydroguanosine 5'-triphosphate. GTP + S-Adenosyl-L-methionine + Reduced acceptor <=> (8S)-3',8-Cyclo-7,8-dihydroguanosine 5'-triphosphate + 5'-Deoxyadenosine + L-Methionine + Acceptor (R09394, EC 4.1.99.22). Catalysed by GTP 3',8-cyclase: moaA (AFK65_06350).
(2) (8S)-3',8-Cyclo-7,8-dihydroguanosine 5'-triphosphate <=> Precursor Z. (8S)-3',8-Cyclo-7,8-dihydroguanosine 5'-triphosphate + H2O <=> Precursor Z + Diphosphate (R11372, EC 4.6.1.17). Catalysed by cyclic pyranopterin monophosphate synthase: moaC (AFK65_06360).
(3) Precursor Z <=> Molybdopterin. Precursor Z + 2 Thiocarboxy-[sulfur-carrier protein] <=> Molybdopterin + 2 Sulfur-carrier protein (R09395, EC 2.8.1.12). Catalysed by molybdopterin synthase catalytic subunit: moaE (AFK65_06370).
(4) Molybdopterin <=> Adenylated molybdopterin. ATP + Molybdopterin <=> Diphosphate + Adenylated molybdopterin (R09726, EC 2.7.7.75). Catalysed by molybdopterin adenylyltransferase: AFK65_06355; molybdopterin adenylyltransferase: mogA (AFK65_03255).
(5) Adenylated molybdopterin <=> Molybdoenzyme molybdenum cofactor. Adenylated molybdopterin + Molybdate <=> Molybdoenzyme molybdenum cofactor + AMP + H2O (R09735, EC 2.10.1.1). Catalysed by molybdopterin molybdotransferase: AFK65_06585.

Pyrimidine degradation, uracil => 3-hydroxypropanoate (module M00939, complete in this genome):
(1) Uracil <=> (Z)-3-Ureidoacrylate peracid. Uracil + Reduced FMN + Oxygen <=> (Z)-3-Ureidoacrylate peracid + FMN (R09936, EC 1.14.99.46). Catalysed by pyrimidine oxygenase: AFK65_07345; flavin reductase: AFK65_07320.
(2) (Z)-3-Ureidoacrylate peracid <=> (Z)-3-Peroxyaminoacrylate. (Z)-3-Ureidoacrylate peracid + H2O <=> (Z)-3-Peroxyaminoacrylate + Carbamate (R09947, EC 3.5.1.110). Catalysed by ureidoacrylate peracid hydrolase: AFK65_07340.
(3) (Z)-3-Peroxyaminoacrylate <=> Aminoacrylate (R09982). Catalysed by aminoacrylate peracid reductase: AFK65_07335.
(4) Aminoacrylate <=> 3-Oxopropanoate. Aminoacrylate + H2O <=> 3-Oxopropanoate + Ammonia (R09983, EC 3.5.1.-). Catalysed by aminoacrylate hydrolase: AFK65_07330.
(5) 3-Oxopropanoate <=> 3-Hydroxypropanoate. 3-Hydroxypropanoate + NADP+ <=> 3-Oxopropanoate + NADPH + H+ (R09289, EC 1.1.1.-). Catalysed by 3-hydroxypropanoate dehydrogenase: AFK65_07325; 3-hydroxy acid dehydrogenase / malonic semialdehyde reductase: AFK65_10370.

Adenine ribonucleotide biosynthesis, IMP => ADP,ATP (module M00049, complete in this genome):
(1) IMP <=> N6-(1,2-Dicarboxyethyl)-AMP. GTP + IMP + L-Aspartate <=> GDP + Orthophosphate + N6-(1,2-Dicarboxyethyl)-AMP (R01135, EC 6.3.4.4). Catalysed by adenylosuccinate synthase: AFK65_17195.
(2) N6-(1,2-Dicarboxyethyl)-AMP <=> AMP. N6-(1,2-Dicarboxyethyl)-AMP <=> Fumarate + AMP (R01083, EC 4.3.2.2). Catalysed by adenylosuccinate lyase: AFK65_07900.
(3) AMP <=> ADP. ATP + AMP <=> 2 ADP (R00127, EC 2.7.4.3). Catalysed by adenylate kinase: adk (AFK65_05285).
(4) ADP <=> ATP. ATP + NDP <=> ADP + Nucleoside triphosphate (R00331, EC 2.7.4.6). Catalysed by nucleoside-diphosphate kinase: AFK65_14625.

Polyamine biosynthesis, arginine => agmatine => putrescine => spermidine (module M00133, complete in this genome):
(1) L-Arginine <=> Agmatine. L-Arginine <=> Agmatine + CO2 (R00566, EC 4.1.1.19). Catalysed by arginine decarboxylase: AFK65_16080.
(2) Agmatine <=> Putrescine. Agmatine + H2O <=> Putrescine + Urea (R01157, EC 3.5.3.11). Catalysed by agmatinase: AFK65_16075.
(3) New starting compound: S-Adenosyl-L-methionine <=> S-Adenosylmethioninamine. Reaction R00178 (AFK65_03750), as in step 2 of module M00034.
(4) S-Adenosylmethioninamine + Putrescine <=> Spermidine. Reaction R01920 (AFK65_03755), as in step 3 of module M00034.

CMP-KDO biosynthesis, ribulose-5P => CMP-KDO (module M00063, complete in this genome):
(1) D-Ribulose 5-phosphate <=> D-Arabinose 5-phosphate. D-Arabinose 5-phosphate <=> D-Ribulose 5-phosphate (R01530, EC 5.3.1.13). Catalysed by arabinose-5-phosphate isomerase: AFK65_02045.
(2) D-Arabinose 5-phosphate <=> 3-Deoxy-D-manno-octulosonate 8-phosphate. 3-Deoxy-D-manno-octulosonate 8-phosphate + Orthophosphate <=> Phosphoenolpyruvate + D-Arabinose 5-phosphate + H2O (R03254, EC 2.5.1.55). Catalysed by 2-dehydro-3-deoxyphosphooctonate aldolase (KDO 8-P synthase): AFK65_11420.
(3) 3-Deoxy-D-manno-octulosonate 8-phosphate <=> 3-Deoxy-D-manno-octulosonate. 3-Deoxy-D-manno-octulosonate 8-phosphate + H2O <=> 3-Deoxy-D-manno-octulosonate + Orthophosphate (R03350, EC 3.1.3.45). Catalysed by 3-deoxy-D-manno-octulosonate 8-phosphate phosphatase (KDO 8-P phosphatase): AFK65_02040.
(4) 3-Deoxy-D-manno-octulosonate <=> CMP-3-deoxy-D-manno-octulosonate. CTP + 3-Deoxy-D-manno-octulosonate <=> Diphosphate + CMP-3-deoxy-D-manno-octulosonate (R03351, EC 2.7.7.38). Catalysed by 3-deoxy-manno-octulosonate cytidylyltransferase (CMP-KDO synthetase): AFK65_07035.

Assimilatory sulfate reduction, sulfate => H2S (module M00176, complete in this genome):
(1) Sulfate <=> Adenylyl sulfate. ATP + Sulfate <=> Diphosphate + Adenylyl sulfate (R00529, EC 2.7.7.4). Catalysed by sulfate adenylyltransferase subunit 1: cysN (AFK65_15455); sulfate adenylyltransferase subunit 2: AFK65_15460.
(2) Adenylyl sulfate <=> 3'-Phosphoadenylyl sulfate. ATP + Adenylyl sulfate <=> ADP + 3'-Phosphoadenylyl sulfate (R00509, EC 2.7.1.25). Catalysed by adenylylsulfate kinase: AFK65_15450.
(3) 3'-Phosphoadenylyl sulfate <=> Sulfite. Thioredoxin + 3'-Phosphoadenylyl sulfate <=> Thioredoxin disulfide + Sulfite + Adenosine 3',5'-bisphosphate (R02021, EC 1.8.4.8). Catalysed by phosphoadenosine phosphosulfate reductase: AFK65_15475.
(4) Sulfite <=> Hydrogen sulfide. Hydrogen sulfide + 3 NADP+ + 3 H2O <=> Sulfite + 3 NADPH + 3 H+ (R00858, EC 1.8.1.2). Catalysed by sulfite reductase (NADPH) flavoprotein alpha-component: cysJ (AFK65_15485); sulfite reductase (NADPH) hemoprotein beta-component: AFK65_15480.

Glycine cleavage system (module M00621, complete in this genome):
(1) Glycine + Lipoylprotein <=> [Protein]-S8-aminomethyldihydrolipoyllysine + CO2 (R03425, EC 1.4.4.2). Catalysed by glycine cleavage system P protein (glycine dehydrogenase): AFK65_15970.
(2) [Protein]-S8-aminomethyldihydrolipoyllysine + Tetrahydrofolate <=> Dihydrolipoylprotein + 5,10-Methylenetetrahydrofolate + Ammonia (R04125, EC 2.1.2.10). Catalysed by glycine cleavage system T protein (aminomethyltransferase): gcvT (AFK65_15980).
(3) Dihydrolipoylprotein <=> Lipoylprotein. Dihydrolipoylprotein + NAD+ <=> Lipoylprotein + NADH + H+ (R03815, EC 1.8.1.4). Catalysed by dihydrolipoyl dehydrogenase: AFK65_03720.
(4) From the substrate of step 2: Glycine + Tetrahydrofolate <=> Ammonia + 5,10-Methylenetetrahydrofolate. Glycine + Tetrahydrofolate + NAD+ <=> 5,10-Methylenetetrahydrofolate + Ammonia + CO2 + NADH + H+ (R01221, EC 1.4.1.27). Catalysed by glycine cleavage system P protein (glycine dehydrogenase): AFK65_15970; dihydrolipoyl dehydrogenase: AFK65_03720; glycine cleavage system T protein (aminomethyltransferase): gcvT; glycine cleavage system H protein: AFK65_15975.

Galactose degradation, Leloir pathway, galactose => alpha-D-glucose-1P (module M00632, complete in this genome):
(1) D-Galactose <=> alpha-D-Galactose (R10619, EC 5.1.3.3). Catalysed by aldose 1-epimerase: galM (AFK65_06240).
(2) alpha-D-Galactose <=> alpha-D-Galactose 1-phosphate. ATP + alpha-D-Galactose <=> ADP + alpha-D-Galactose 1-phosphate (R01092, EC 2.7.1.6). Catalysed by galactokinase: AFK65_06245.
(3) alpha-D-Galactose 1-phosphate + UDP-glucose <=> UDP-alpha-D-galactose + D-Glucose 1-phosphate. UDP-glucose + alpha-D-Galactose 1-phosphate <=> D-Glucose 1-phosphate + UDP-alpha-D-galactose (R00955, EC 2.7.7.12). Catalysed by UDPglucose--hexose-1-phosphate uridylyltransferase: AFK65_06250.
(4) UDP-alpha-D-galactose <=> UDP-glucose. UDP-glucose <=> UDP-alpha-D-galactose (R00291, EC 5.1.3.2). Catalysed by UDP-glucose 4-epimerase: AFK65_06255.

Leucine biosynthesis, 2-oxoisovalerate => 2-oxoisocaproate (module M00432, complete in this genome):
(1) 3-Methyl-2-oxobutanoic acid + Acetyl-CoA <=> alpha-Isopropylmalate. alpha-Isopropylmalate + CoA <=> Acetyl-CoA + 3-Methyl-2-oxobutanoic acid + H2O (R01213, EC 2.3.3.13). Catalysed by 2-isopropylmalate synthase: AFK65_03520.
(2) alpha-Isopropylmalate => (2R,3S)-3-Isopropylmalate. alpha-Isopropylmalate <=> 2-Isopropylmaleate + H2O (R03968, EC 4.2.1.33). Catalysed by 3-isopropylmalate/(R)-2-methylmalate dehydratase large subunit: AFK65_03510; 3-isopropylmalate/(R)-2-methylmalate dehydratase small subunit: leuD (AFK65_03505). Then: (2R,3S)-3-Isopropylmalate <=> 2-Isopropylmaleate + H2O (R04001, EC 4.2.1.33). Catalysed by 3-isopropylmalate/(R)-2-methylmalate dehydratase large subunit: AFK65_03510; 3-isopropylmalate/(R)-2-methylmalate dehydratase small subunit: leuD.
(3) (2R,3S)-3-Isopropylmalate <=> 4-Methyl-2-oxopentanoate. (2R,3S)-3-Isopropylmalate + NAD+ <=> (2S)-2-Isopropyl-3-oxosuccinate + NADH + H+ (R04426, EC 1.1.1.85). Catalysed by 3-isopropylmalate dehydrogenase: AFK65_03515. Then: 4-Methyl-2-oxopentanoate + CO2 <=> (2S)-2-Isopropyl-3-oxosuccinate (R01652). Non-enzymatic.

Fatty acid biosynthesis, initiation (module M00082, complete in this genome):
(1) Acetyl-CoA <=> Malonyl-CoA. ATP + Acetyl-CoA + HCO3- <=> ADP + Orthophosphate + Malonyl-CoA (R00742, EC 6.4.1.2). Catalysed by acetyl-CoA carboxylase, biotin carboxylase subunit: AFK65_01805; acetyl-CoA carboxylase carboxyl transferase subunit alpha: AFK65_04015; acetyl-CoA carboxylase carboxyl transferase subunit beta: AFK65_13855; acetyl-CoA carboxylase biotin carboxyl carrier protein: AFK65_01810.
(2) Malonyl-CoA <=> Malonyl-[acyl-carrier protein]. Malonyl-CoA + Acyl-carrier protein <=> CoA + Malonyl-[acyl-carrier protein] (R01626, EC 2.3.1.39). Catalysed by [acyl-carrier-protein] S-malonyltransferase: AFK65_07720.
(3) From the substrate of step 1: Acetyl-CoA <=> Acetyl-[acyl-carrier protein]. Reaction R01624.
(4) Acetyl-[acyl-carrier protein] + Malonyl-[acyl-carrier protein] <=> Acetoacetyl-[acp]. Reaction R04355 (AFK65_13890, AFK65_07735), as in step 1 of module M00083.
- Alternative to steps 3-4: Acetyl-CoA + Malonyl-[acyl-carrier protein] <=> Acetoacetyl-[acp]. Acetyl-CoA + Malonyl-[acyl-carrier protein] <=> Acetoacetyl-[acp] + CoA + CO2 (R10707, EC 2.3.1.180). Catalysed by 3-oxoacyl-[acyl-carrier-protein] synthase III: AFK65_07715, AFK65_11735.

Pyruvate oxidation, pyruvate => acetyl-CoA (module M00307, complete in this genome):
(1) Pyruvate + Thiamin diphosphate => 2-(alpha-Hydroxyethyl)thiamine diphosphate. Pyruvate + Thiamin diphosphate <=> 2-(alpha-Hydroxyethyl)thiamine diphosphate + CO2 (R00014, EC 1.2.4.1, 2.2.1.6). Catalysed by pyruvate dehydrogenase E1 component: aceE (AFK65_03710); acetolactate synthase I/II/III large subunit: AFK65_00845, AFK65_03530, AFK65_14050; acetolactate synthase I/III small subunit: ilvH; acetolactate synthase II small subunit: ilvM.
(2) 2-(alpha-Hydroxyethyl)thiamine diphosphate + Enzyme N6-(lipoyl)lysine <=> [Dihydrolipoyllysine-residue acetyltransferase] S-acetyldihydrolipoyllysine + Thiamin diphosphate (R03270, EC 1.2.4.1). Catalysed by pyruvate dehydrogenase E1 component: aceE.
(3) [Dihydrolipoyllysine-residue acetyltransferase] S-acetyldihydrolipoyllysine => Acetyl-CoA + Enzyme N6-(dihydrolipoyl)lysine. Acetyl-CoA + Enzyme N6-(dihydrolipoyl)lysine <=> CoA + [Dihydrolipoyllysine-residue acetyltransferase] S-acetyldihydrolipoyllysine (R02569, EC 2.3.1.12). Catalysed by pyruvate dehydrogenase E2 component (dihydrolipoyllysine-residue acetyltransferase): aceF (AFK65_03715).
- Alternative to steps 1-3: Pyruvate <=> Acetyl-CoA. Pyruvate + CoA + NAD+ <=> Acetyl-CoA + CO2 + NADH + H+ (R00209, EC 1.2.1.104). Catalysed by pyruvate dehydrogenase E1 component: aceE; dihydrolipoyl dehydrogenase: AFK65_03720; pyruvate dehydrogenase E2 component (dihydrolipoyllysine-residue acetyltransferase): aceF. Alternatively: 2 Reduced ferredoxin + Acetyl-CoA + CO2 + 2 H+ <=> 2 Oxidized ferredoxin + Pyruvate + CoA (R01196, EC 1.2.7.1). Catalysed by pyruvate-ferredoxin/flavodoxin oxidoreductase: AFK65_10735. Alternatively: Pyruvate + CoA + Oxidized flavodoxin <=> Acetyl-CoA + CO2 + Reduced flavodoxin (R10866, EC 1.2.8.1). Catalysed by pyruvate-ferredoxin/flavodoxin oxidoreductase: AFK65_10735.
(4) Enzyme N6-(dihydrolipoyl)lysine <=> Enzyme N6-(lipoyl)lysine. Reaction R07618 (AFK65_03720), as in step 6 of module M00009.

Lipoic acid biosynthesis, plants and bacteria, octanoyl-ACP => dihydrolipoyl-E2/H (module M00881, complete in this genome):
(1) Octanoyl-[acp] <=> [Lipoyl-carrier protein E2]-N6-octanoyl-L-lysine. Octanoyl-[acp] + Lipoyl-carrier protein E2 <=> [Lipoyl-carrier protein E2]-N6-octanoyl-L-lysine + Acyl-carrier protein (R12427, EC 2.3.1.181). Catalysed by lipoyl(octanoyl) transferase: AFK65_05760.
